One subsystem of Generated by homology with MetaCyc database (JunGeng/Microbiota-D3), a genome-scale metabolic model of Methanobrevibacter smithii ATCC 35061: 4 reactions and 3 genes.

1. hydroxyethylthiazole kinase, EC 2.7.1.50
   ATP + 5-(2-hydroxyethyl)-4-methylthiazole -> ADP + H+ + 4-methyl-5-(2-phosphooxyethyl)thiazole  (system)
   Genes: thiM [WP_011954169.1]
   Rhea 24213; KEGG R04448

2. TMP diphosphorylase;thiamine-phosphate diphosphorylase;thiamine monophosphate pyrophosphorylase;thiamine phosphate synthase, EC 2.5.1.3
   4-amino-2-methyl-5-(diphosphooxymethyl)pyrimidine + H+ + 4-methyl-5-(2-phosphooxyethyl)thiazole -> diphosphate + thiamine phosphate  (system)
   Genes: thiE [WP_011954170.1]
   Rhea 22329; KEGG R03223

3. HMP kinase;4-amino-2-methyl-5-hydroxymethylpyrimidine kinase;hydroxymethylpyrimidine (HMP) kinase, EC 2.7.1.49
   ATP + 4-amino-2-methyl-5-pyrimidinemethanol -> ADP + 4-amino-2-methyl-5-(phosphooxymethyl)pyrimidine + H+  (system)
   Genes: thiD [WP_004034405.1] or thiE [WP_011954170.1]
   Rhea 23097; KEGG R03471

4. 4-amino-2-methyl-5-phosphomethylpyrimidine kinase;HMP-P kinase;4-amino-2-methyl-5-hydroxymethylpyrimidine phosphate kinase;hydroxymethylpyrimidine phosphate (HMP-P) kinase, EC 2.7.4.7
   4-amino-2-methyl-5-(phosphooxymethyl)pyrimidine + ATP -> ADP + 4-amino-2-methyl-5-(diphosphooxymethyl)pyrimidine  (system)
   Genes: thiD [WP_004034405.1] or thiE [WP_011954170.1]
   Rhea 19894; KEGG R04509

Subsystem: thiamine salvage IV (yeast)